Cardiolipin Biosynthesis CL(14:0/18:1(11Z)/18:3(9Z,12Z,15Z)/18:3(9Z,12Z,15Z)) (SMP0096830, PW097853)

Organism: Drosophila melanogaster
Category: Metabolic

Description
Cardiolipin (CL) is an important component of the inner mitochondrial membrane where it constitutes about 20% of the total lipid composition. It is essential for the optimal function of numerous enzymes that are involved in mitochondrial energy metabolism (Wikipedia). Cardiolipin biosynthesis occurs mainly in the mitochondria, but there also exists an alternative synthesis route for CDP-diacylglycerol that takes place in the endoplasmic reticulum. This second route may supplement this pathway. All membrane-localized enzymes are coloured dark green in the image. First, dihydroxyacetone phosphate (or glycerone phosphate) from glycolysis is used by the cytosolic enzyme glycerol-3-phosphate dehydrogenase [NAD(+)] to synthesize sn-glycerol 3-phosphate. Second, the mitochondrial outer membrane enzyme glycerol-3-phosphate acyltransferase esterifies an acyl-group to the sn-1 position of sn-glycerol 3-phosphate to form 1-acyl-sn-glycerol 3-phosphate (lysophosphatidic acid or LPA). Third, the enzyme 1-acyl-sn-glycerol-3-phosphate acyltransferase converts LPA into phosphatidic acid (PA or 1,2-diacyl-sn-glycerol 3-phosphate) by esterifying an acyl-group to the sn-2 position of the glycerol backbone. PA is then transferred to the inner mitochondrial membrane to continue cardiolipin synthesis. Fourth, magnesium-dependent phosphatidate cytidylyltransferase catalyzes the conversion of PA into CDP-diacylglycerol. Fifth, CDP-diacylglycerol--glycerol-3-phosphate 3-phosphatidyltransferase synthesizes phosphatidylglycerophosphate (PGP). Sixth, phosphatidylglycerophosphatase and protein-tyrosine phosphatase dephosphorylates PGP to form phosphatidylglycerol (PG). Last, cardiolipin synthase catalyzes the synthesis of cardiolipin by transferring a phosphatidyl group from a second CDP-diacylglycerol to PG. It requires a divalent metal cation cofactor.

Proteins
Phosphatidate cytidylyltransferase (CdsA-RA, B6IDT4); BcDNA.GH07066 (mino, Q9Y137); 1-acyl-sn-glycerol-3-phosphate acyltransferase (Agpat1, Q9VYJ4); Glycerol-3-phosphate dehydrogenase [NAD(+)], cytoplasmic (Gpdh, Q9VML0); CDP-diacylglycerol--glycerol-3-phosphate 3-phosphatidyltransferase (PL D, Q9VE36); Phosphatidylglycerophosphatase and protein-tyrosine phosphatase 1 (PTPMT1, Q9VCI6); Probable cardiolipin synthase (CMP-forming) (CLS, Q9VBN4)

Metabolites
CDP-DG(14:0/18:1(11Z)); CDP-DG(18:3(9Z,12Z,15Z)/18:3(9Z,12Z,15Z)); CL(14:0/18:1(11Z)/18:3(9Z,12Z,15Z)/18:3(9Z,12Z,15Z)); Coenzyme A; Cytidine monophosphate; Cytidine triphosphate; Dihydroxyacetone phosphate; Glycerol 3-phosphate; Hydrogen Ion; LPA(14:0/0:0); NAD; NADH; PA(14:0/18:1(11Z)); PG(14:0/18:1(11Z)); PGP(14:0/18:1(11Z)); Phosphate; Pyrophosphate; Tetradecanoyl-CoA; Water; cis-Vaccenoyl-CoA

Reactions
1. NADH + Dihydroxyacetone phosphate + Hydrogen Ion => NAD + Glycerol 3-phosphate; catalysed by Glycerol-3-phosphate dehydrogenase [NAD(+)], cytoplasmic (Gpdh)
2. Tetradecanoyl-CoA + Glycerol 3-phosphate => Coenzyme A + LPA(14:0/0:0); catalysed by BcDNA.GH07066 (mino)
3. LPA(14:0/0:0) + cis-Vaccenoyl-CoA => Coenzyme A + PA(14:0/18:1(11Z)); catalysed by 1-acyl-sn-glycerol-3-phosphate acyltransferase (Agpat1)
4. Transport: PA(14:0/18:1(11Z)) [Mitochondrial Outer Membrane] => PA(14:0/18:1(11Z)) [Mitochondrial Inner Membrane]
5. Cytidine triphosphate + PA(14:0/18:1(11Z)) => CDP-DG(14:0/18:1(11Z)) + Pyrophosphate; catalysed by Phosphatidate cytidylyltransferase (CdsA-RA); EC 2.7.7.41
6. CDP-DG(14:0/18:1(11Z)) + Glycerol 3-phosphate => Cytidine monophosphate + PGP(14:0/18:1(11Z)); catalysed by CDP-diacylglycerol--glycerol-3-phosphate 3-phosphatidyltransferase (PL D); EC 2.7.8.5
7. Water + PGP(14:0/18:1(11Z)) => Phosphate + PG(14:0/18:1(11Z)); catalysed by Phosphatidylglycerophosphatase and protein-tyrosine phosphatase 1 (PTPMT1)
8. CDP-DG(18:3(9Z,12Z,15Z)/18:3(9Z,12Z,15Z)) + PG(14:0/18:1(11Z)) => Cytidine monophosphate + CL(14:0/18:1(11Z)/18:3(9Z,12Z,15Z)/18:3(9Z,12Z,15Z)); catalysed by Probable cardiolipin synthase (CMP-forming) (CLS)

Linked pathways
Glycolysis via Dihydroxyacetone phosphate